Gut microbiome atlas model msp_0139: Aminobenzoate degradation
Organism: Coprobacter fastidiosus (metagenomic species pangenome msp_0139)
3 reactions.
The model file names no subsystems; reactions are grouped by the subsystem or pathway that their identifiers have in BiGG, VMH, KEGG or MetaCyc, so a group may be only a fragment of its pathway.

1. NADPH:p-benzoquinone oxidoreductase, EC 1.6.5.6, 1.6.5.2
   NADPH + H+ + Chinone → NADP + Quinol  (cytosol)

2. Nitrile aminohydrolase, EC 3.5.5.1
   2 H2O + Cyanobenzene ⇌ NH3 + Benzoate  (cytosol)

3. benzamide hydro-lyase, EC 4.2.1.84
   H2O + Cyanobenzene → Benzamide  (cytosol)